# Nitrogen cycle - Laceyella sacchari
KEGG pathway lfb01310
Organism: Laceyella sacchari (Prokaryotes > Bacteria > Bacilli > Laceyella)
Genes are placed on KEGG's reference pathway by orthology. The organism may not use every step.
Class: Pathway map

This map is essentially the same as map00910 Nitrogen metabolism, but an emphasis here is how chemical compounds are transformed as a biogeochemical cycle and how different microorganisms are involved in specific transformation processes represented by KEGG module M numbers. They include: nitrogen fixation of converting atmospheric nitrogen to ammonia by diazotrophs, such as Rhizobium and Klebsiella, nitrification or oxidation of ammonia to nitrite and nitrate by denitrifying bacteria, such as Nitrosospira, denitrification or reduction of nitrate ultimately to molecular nitrogen by denitrifying bacteria, such as Pseudomonas, dissimilatory nitrate reduction from nitrate to ammonia by many bacteria including Enterobacteria, and annamox or anaerobic ammonium oxidation for conversion of nitrite and ammonium ion directly to molecular nitrogen by certain Planctomycetota. In the nitrogen cycle, eukaryotes are involved only in the energy-consuming assimilatory nitrate reduction. More details of organism groups responsible for each transformation step can be viewed from Taxonomy mapping.

Reactions
Nitrite => Ammonia. Ammonia + 2 H2O + 6 Oxidized ferredoxin <=> Nitrite + 6 Reduced ferredoxin + 6 H+ (R00790, EC 1.7.7.1). Catalysed by ferredoxin-nitrite reductase: C1X05_13335.
